AGORA2 Sarcina nov ERR1203922: Pentose phosphate pathway
Organism: Sarcina nov ERR1203922
15 reactions and 15 genes.

- ATP + 2-deoxy-D-ribose => 2-deoxy-D-ribose 5-phosphate(2-) + ADP + H+ in the cytosol. Deoxyribokinase (EC 2.7.1.15), encoded by ERR1203922.contigs.RAST.CDS.2860.
- 2-deoxy-D-ribose 5-phosphate(2-) <=> Acetaldehyde + Glyceraldehyde 3-phosphate in the cytosol. 2-Deoxy-D-ribose-5-phosphate acetaldehyde-lyase (EC 4.1.2.4), encoded by ERR1203922.contigs.RAST.CDS.2443.
- 2-Dehydro-3-deoxy-D-gluconate 6-phosphate <=> Glyceraldehyde 3-phosphate + Pyruvate in the cytosol. 2-dehydro-3-deoxy-D-gluconate-6-phosphate (EC 4.1.2.14), encoded by ERR1203922.contigs.RAST.CDS.3 and ERR1203922.contigs.RAST.CDS.3.
- Glyceraldehyde 3-phosphate + Sedoheptulose 7-phosphate <=> D-Erythrose 4-phosphate + D-Fructose 6-phosphate in the cytosol. Transaldolase (EC 2.2.1.2), encoded by ERR1203922.contigs.RAST.CDS.1191.
- Sedoheptulose 1,7-bisphosphate <=> Dihydroxyacetone phosphate + D-Erythrose 4-phosphate in the cytosol. Sedoheptulose 1,7-bisphosphate D-glyceraldehyde-3-phosphate-lyase (EC 4.1.2.13), encoded by ERR1203922.contigs.RAST.CDS.1324.
- D-Erythrose 4-phosphate + D-xylulose 5-phosphate(2-) <=> D-Fructose 6-phosphate + Glyceraldehyde 3-phosphate in the cytosol. Transketolase (EC 2.2.1.1), encoded by ERR1203922.contigs.RAST.CDS.820 or ERR1203922.contigs.RAST.CDS.819.
- alpha-D-Ribose 5-phosphate + D-xylulose 5-phosphate(2-) <=> Glyceraldehyde 3-phosphate + Sedoheptulose 7-phosphate in the cytosol. Transketolase (EC 2.2.1.1), encoded by ERR1203922.contigs.RAST.CDS.820 or ERR1203922.contigs.RAST.CDS.819.
- ATP + Sedoheptulose 7-phosphate => ADP + H+ + Sedoheptulose 1,7-bisphosphate in the cytosol. ATPSedoheptulose 7-phosphate 1-phosphotransferase (EC 2.7.1.11), encoded by ERR1203922.contigs.RAST.CDS.890 or ERR1203922.contigs.RAST.CDS.2267.
- 2-Deoxy-D-ribose 1-phosphate <=> 2-deoxy-D-ribose 5-phosphate(2-) in the cytosol. 2-Deoxy-D-Ribose 1-Phosphate 1, 5-Phosphomutase Ec:5.4.2.7, encoded by ERR1203922.contigs.RAST.CDS.917.
- alpha-D-Ribose 1-phosphate <=> alpha-D-Ribose 5-phosphate in the cytosol. Phosphopentomutase (EC 5.4.2.-, 5.4.2.2, 5.4.2.7), encoded by ERR1203922.contigs.RAST.CDS.917.
- ATP + alpha-D-Ribose 5-phosphate <=> AMP + H+ + 5-Phospho-alpha-D-ribose 1-diphosphate in the cytosol. Phosphoribosylpyrophosphate Synthetase (EC 2.7.6.1), encoded by ERR1203922.contigs.RAST.CDS.774 or ERR1203922.contigs.RAST.CDS.2944.
- alpha-D-Ribose 5-phosphate <=> D-ribulose 5-phosphate(2-) in the cytosol. Ribose-5-Phosphate Isomerase (EC 5.3.1.6), encoded by ERR1203922.contigs.RAST.CDS.1568.
- D-ribulose 5-phosphate(2-) <=> D-xylulose 5-phosphate(2-) in the cytosol. Ribulose 5-Phosphate 3-Epimerase (EC 5.1.3.1), encoded by ERR1203922.contigs.RAST.CDS.2755.
- phosphate + D-xylulose 5-phosphate(2-) => Acetyl phosphate + Glyceraldehyde 3-phosphate + H2O in the cytosol. D-Xylulose 5-phosphate D-glyceraldehyde-3-phosphate-lyase (EC 4.1.2.22), encoded by ERR1203922.contigs.RAST.CDS.299.
- ATP + D-ribose => ADP + H+ + alpha-D-Ribose 5-phosphate in the cytosol. Ribokinase (EC 2.7.1.15), encoded by ERR1203922.contigs.RAST.CDS.2860.